Exchange/demand reaction in an organism or community that the file does not name
Subsystem of Bacteroides vulgatus ERR1022358 (petemeng/metagenomics-best-practices), a genome-scale metabolic model of an organism or community that the file does not name. It holds 8 reactions and 108 genes.
The model file names no subsystems; reactions are grouped by the subsystem or pathway that their identifiers have in BiGG, VMH, KEGG or MetaCyc, so a group may be only a fragment of its pathway.

reaction | equation | compartment | EC | gene rule | PMID
DM_atp_c_: Demand for ATP, Cytosolic | ATP + H2O → ADP + H+ + phosphate | cytosol | - | - | -
dreplication: DNA replication | → DNA replication | cytosol | - | unknown gene and (ERR1022358.contigs.RAST.CDS.3258 or ERR1022358.contigs.RAST.CDS.369 or ERR1022358.contigs.RAST.CDS.3804 or ERR1022358.contigs.RAST.CDS.1142 or ERR1022358.contigs.RAST.CDS.60 or ERR1022358.contigs.RAST.CDS.1133 or ERR1022358.contigs.RAST.CDS.639 or ERR1022358.contigs.RAST.CDS.4066 or ERR1022358.contigs.RAST.CDS.652 or ERR1022358.contigs.RAST.CDS.3875 or ERR1022358.contigs.RAST.CDS.2758) and unknown gene and ERR1022358.contigs.RAST.CDS.2652 and unknown genes and ERR1022358.contigs.RAST.CDS.2072 and ERR1022358.contigs.RAST.CDS.3388 and ERR1022358.contigs.RAST.CDS.199 and ERR1022358.contigs.RAST.CDS.2204 and ERR1022358.contigs.RAST.CDS.3187 and ERR1022358.contigs.RAST.CDS.2083 and ERR1022358.contigs.RAST.CDS.4123 and ERR1022358.contigs.RAST.CDS.3525 and (ERR1022358.contigs.RAST.CDS.877 or ERR1022358.contigs.RAST.CDS.3878) and ERR1022358.contigs.RAST.CDS.2349 and ERR1022358.contigs.RAST.CDS.2731 and ERR1022358.contigs.RAST.CDS.930 and ERR1022358.contigs.RAST.CDS.2136 and unknown gene and ERR1022358.contigs.RAST.CDS.2078 | -
pbiosynthesis: Protein biosynthesis | → Protein biosynthesis | cytosol | - | ERR1022358.contigs.RAST.CDS.3725 and ERR1022358.contigs.RAST.CDS.583 and ERR1022358.contigs.RAST.CDS.1483 and ERR1022358.contigs.RAST.CDS.3748 and ERR1022358.contigs.RAST.CDS.3732 and ERR1022358.contigs.RAST.CDS.3703 and ERR1022358.contigs.RAST.CDS.2414 and ERR1022358.contigs.RAST.CDS.3730 and ERR1022358.contigs.RAST.CDS.1801 and unknown gene and ERR1022358.contigs.RAST.CDS.1643 and ERR1022358.contigs.RAST.CDS.3728 and ERR1022358.contigs.RAST.CDS.3117 and ERR1022358.contigs.RAST.CDS.2706 and ERR1022358.contigs.RAST.CDS.3381 and ERR1022358.contigs.RAST.CDS.3735 and ERR1022358.contigs.RAST.CDS.4228 and ERR1022358.contigs.RAST.CDS.3723 and ERR1022358.contigs.RAST.CDS.3965 and ERR1022358.contigs.RAST.CDS.3946 and ERR1022358.contigs.RAST.CDS.3726 and ERR1022358.contigs.RAST.CDS.883 and ERR1022358.contigs.RAST.CDS.3744 and ERR1022358.contigs.RAST.CDS.3722 and ERR1022358.contigs.RAST.CDS.3299 and ERR1022358.contigs.RAST.CDS.2216 and ERR1022358.contigs.RAST.CDS.3431 and ERR1022358.contigs.RAST.CDS.3724 and ERR1022358.contigs.RAST.CDS.3717 and ERR1022358.contigs.RAST.CDS.3560 and ERR1022358.contigs.RAST.CDS.3721 and ERR1022358.contigs.RAST.CDS.3561 and ERR1022358.contigs.RAST.CDS.4227 and unknown genes and ERR1022358.contigs.RAST.CDS.934 and ERR1022358.contigs.RAST.CDS.2628 and ERR1022358.contigs.RAST.CDS.3737 and ERR1022358.contigs.RAST.CDS.2717 and ERR1022358.contigs.RAST.CDS.577 and ERR1022358.contigs.RAST.CDS.3734 and ERR1022358.contigs.RAST.CDS.2338 and ERR1022358.contigs.RAST.CDS.3719 and ERR1022358.contigs.RAST.CDS.2205 and ERR1022358.contigs.RAST.CDS.1239 and ERR1022358.contigs.RAST.CDS.4428 and ERR1022358.contigs.RAST.CDS.1884 and ERR1022358.contigs.RAST.CDS.3729 and ERR1022358.contigs.RAST.CDS.4224 and ERR1022358.contigs.RAST.CDS.3720 and ERR1022358.contigs.RAST.CDS.582 and ERR1022358.contigs.RAST.CDS.3433 and ERR1022358.contigs.RAST.CDS.3733 and ERR1022358.contigs.RAST.CDS.1680 and ERR1022358.contigs.RAST.CDS.3727 and ERR1022358.contigs.RAST.CDS.3746 and ERR1022358.contigs.RAST.CDS.421 and ERR1022358.contigs.RAST.CDS.2719 and ERR1022358.contigs.RAST.CDS.3736 and ERR1022358.contigs.RAST.CDS.3738 and ERR1022358.contigs.RAST.CDS.1338 and ERR1022358.contigs.RAST.CDS.3731 and ERR1022358.contigs.RAST.CDS.3434 and unknown gene and ERR1022358.contigs.RAST.CDS.584 and ERR1022358.contigs.RAST.CDS.4356 and unknown gene and ERR1022358.contigs.RAST.CDS.621 and ERR1022358.contigs.RAST.CDS.2718 and ERR1022358.contigs.RAST.CDS.3743 and ERR1022358.contigs.RAST.CDS.3710 and unknown gene and ERR1022358.contigs.RAST.CDS.3712 and ERR1022358.contigs.RAST.CDS.3745 and ERR1022358.contigs.RAST.CDS.3739 and ERR1022358.contigs.RAST.CDS.3716 and ERR1022358.contigs.RAST.CDS.3711 | -
rtranscription: RNA transcription | → RNA transcription | cytosol | - | ERR1022358.contigs.RAST.CDS.2077 and unknown gene and ERR1022358.contigs.RAST.CDS.3747 and ERR1022358.contigs.RAST.CDS.4315 and ERR1022358.contigs.RAST.CDS.3714 and unknown gene and ERR1022358.contigs.RAST.CDS.1786 and (ERR1022358.contigs.RAST.CDS.3824 or ERR1022358.contigs.RAST.CDS.3713) and unknown genes and ERR1022358.contigs.RAST.CDS.2157 and ERR1022358.contigs.RAST.CDS.2703 and ERR1022358.contigs.RAST.CDS.607 | -
Boundary reactions, cytosol, leaves the system: 4-Hydroxy-benzyl alcohol; 5-deoxyribose; 5-Methylthio-D-ribose; glycolaldehyde.

Genes: ERR1022358.contigs.RAST.CDS.3258, ERR1022358.contigs.RAST.CDS.369, ERR1022358.contigs.RAST.CDS.3804, ERR1022358.contigs.RAST.CDS.1142, ERR1022358.contigs.RAST.CDS.60, ERR1022358.contigs.RAST.CDS.1133, ERR1022358.contigs.RAST.CDS.639, ERR1022358.contigs.RAST.CDS.4066, ERR1022358.contigs.RAST.CDS.652, ERR1022358.contigs.RAST.CDS.3875, ERR1022358.contigs.RAST.CDS.2758, ERR1022358.contigs.RAST.CDS.2652, ERR1022358.contigs.RAST.CDS.2072, ERR1022358.contigs.RAST.CDS.3388, ERR1022358.contigs.RAST.CDS.199, ERR1022358.contigs.RAST.CDS.2204, ERR1022358.contigs.RAST.CDS.3187, ERR1022358.contigs.RAST.CDS.2083, ERR1022358.contigs.RAST.CDS.4123, ERR1022358.contigs.RAST.CDS.3525, ERR1022358.contigs.RAST.CDS.877, ERR1022358.contigs.RAST.CDS.3878, ERR1022358.contigs.RAST.CDS.2349, ERR1022358.contigs.RAST.CDS.2731, ERR1022358.contigs.RAST.CDS.930, ERR1022358.contigs.RAST.CDS.2136, ERR1022358.contigs.RAST.CDS.2078, ERR1022358.contigs.RAST.CDS.3725, ERR1022358.contigs.RAST.CDS.583, ERR1022358.contigs.RAST.CDS.1483, ERR1022358.contigs.RAST.CDS.3748, ERR1022358.contigs.RAST.CDS.3732, ERR1022358.contigs.RAST.CDS.3703, ERR1022358.contigs.RAST.CDS.2414, ERR1022358.contigs.RAST.CDS.3730, ERR1022358.contigs.RAST.CDS.1801, ERR1022358.contigs.RAST.CDS.1643, ERR1022358.contigs.RAST.CDS.3728, ERR1022358.contigs.RAST.CDS.3117, ERR1022358.contigs.RAST.CDS.2706, ERR1022358.contigs.RAST.CDS.3381, ERR1022358.contigs.RAST.CDS.3735, ERR1022358.contigs.RAST.CDS.4228, ERR1022358.contigs.RAST.CDS.3723, ERR1022358.contigs.RAST.CDS.3965, ERR1022358.contigs.RAST.CDS.3946, ERR1022358.contigs.RAST.CDS.3726, ERR1022358.contigs.RAST.CDS.883, ERR1022358.contigs.RAST.CDS.3744, ERR1022358.contigs.RAST.CDS.3722, ERR1022358.contigs.RAST.CDS.3299, ERR1022358.contigs.RAST.CDS.2216, ERR1022358.contigs.RAST.CDS.3431, ERR1022358.contigs.RAST.CDS.3724, ERR1022358.contigs.RAST.CDS.3717, ERR1022358.contigs.RAST.CDS.3560, ERR1022358.contigs.RAST.CDS.3721, ERR1022358.contigs.RAST.CDS.3561, ERR1022358.contigs.RAST.CDS.4227, ERR1022358.contigs.RAST.CDS.934, ERR1022358.contigs.RAST.CDS.2628, ERR1022358.contigs.RAST.CDS.3737, ERR1022358.contigs.RAST.CDS.2717, ERR1022358.contigs.RAST.CDS.577, ERR1022358.contigs.RAST.CDS.3734, ERR1022358.contigs.RAST.CDS.2338, ERR1022358.contigs.RAST.CDS.3719, ERR1022358.contigs.RAST.CDS.2205, ERR1022358.contigs.RAST.CDS.1239, ERR1022358.contigs.RAST.CDS.4428, ERR1022358.contigs.RAST.CDS.1884, ERR1022358.contigs.RAST.CDS.3729, ERR1022358.contigs.RAST.CDS.4224, ERR1022358.contigs.RAST.CDS.3720, ERR1022358.contigs.RAST.CDS.582, ERR1022358.contigs.RAST.CDS.3433, ERR1022358.contigs.RAST.CDS.3733, ERR1022358.contigs.RAST.CDS.1680, ERR1022358.contigs.RAST.CDS.3727, ERR1022358.contigs.RAST.CDS.3746, ERR1022358.contigs.RAST.CDS.421, ERR1022358.contigs.RAST.CDS.2719, ERR1022358.contigs.RAST.CDS.3736, ERR1022358.contigs.RAST.CDS.3738, ERR1022358.contigs.RAST.CDS.1338, ERR1022358.contigs.RAST.CDS.3731, ERR1022358.contigs.RAST.CDS.3434, ERR1022358.contigs.RAST.CDS.584, ERR1022358.contigs.RAST.CDS.4356, ERR1022358.contigs.RAST.CDS.621, ERR1022358.contigs.RAST.CDS.2718, ERR1022358.contigs.RAST.CDS.3743, ERR1022358.contigs.RAST.CDS.3710, ERR1022358.contigs.RAST.CDS.3712, ERR1022358.contigs.RAST.CDS.3745, ERR1022358.contigs.RAST.CDS.3739, ERR1022358.contigs.RAST.CDS.3716, ERR1022358.contigs.RAST.CDS.3711, ERR1022358.contigs.RAST.CDS.2077, ERR1022358.contigs.RAST.CDS.3747, ERR1022358.contigs.RAST.CDS.4315, ERR1022358.contigs.RAST.CDS.3714, ERR1022358.contigs.RAST.CDS.1786, ERR1022358.contigs.RAST.CDS.3824, ERR1022358.contigs.RAST.CDS.3713, ERR1022358.contigs.RAST.CDS.2157, ERR1022358.contigs.RAST.CDS.2703, ERR1022358.contigs.RAST.CDS.607